774.13 (emmamglass/PATHGENN): Fatty acid biosynthesis
Organism: Bartonella bacilliformis
41 reactions and 16 genes.
The model file names no subsystems; reactions are grouped by the subsystem or pathway that their identifiers have in BiGG, VMH, KEGG or MetaCyc, so a group may be only a fragment of its pathway.
Identifiers like bbk:BARBAKC583_1268 are KEGG genes, often of other species, which seem to stand in for this genome's matching genes.

- (R)-3-Hydroxyoctanoyl-[acyl-carrier protein] <-> (2E)-Octenoyl-[acp] + H2O in the cytosol. Fatty-Acid Synthase (EC 2.3.1.85, 2.3.1.86, 4.2.1.58), encoded by bbk:BARBAKC583_1268 or bbk:BARBAKC583_0591.
- NADPH + H+ + (2E)-Octenoyl-[acp] <-> NADP + Octanoyl-ACP in the cytosol. Enoyl-[Acyl-Carrier-Protein] Reductase (Nadph) (N-C8:0) (EC 1.3.1.10, 1.3.1.39, 2.3.1.85), encoded by bbk:BARBAKC583_0396 or mrm:A7982_02081 or bbk:BARBAKC583_1270.
- Octanoyl-ACP + Malonyl-acyl-carrierprotein- <-> 3-oxodecanoyl-acp + CO2 + ACP in the cytosol. 3-oxo-decanoyl-[acyl-carrier protein] synthase (EC 2.3.1.179, 2.3.1.180, 2.3.1.41), encoded by bbk:BARBAKC583_0499 or bbk:BARBAKC583_0619 or bbk:BARBAKC583_1269 or baus:BAnh1_05760.
- NADP + (R)-3-Hydroxydecanoyl-[acyl-carrier protein] <-> NADPH + H+ + 3-oxodecanoyl-acp in the cytosol. (3R)-3-Hydroxydecanoyl-[acyl-carrier-protein]:NADP+ oxidoreductase (EC 1.1.1.100, 2.3.1.85, 2.3.1.86), encoded by tti:THITH_04725 or bbk:BARBAKC583_0497.
- Butyryl-ACP + Malonyl-acyl-carrierprotein- <-> 3-Oxohexanoyl-[acp] + ACP + CO2 in the cytosol. 3-oxo-hexanoyl-[acyl-carrier protein] synthase (EC 2.3.1.179, 2.3.1.180, 2.3.1.41), encoded by bbk:BARBAKC583_0499 or bbk:BARBAKC583_0619 or bbk:BARBAKC583_1269 or baus:BAnh1_05760.
- NADP + D-3-Hydroxyhexanoyl-[acp] <-> NADPH + 3-Oxohexanoyl-[acp] in the cytosol. 3-Hydroxyhexanoyl-[Acyl-Carrier Protein] Reductase (EC 1.1.1.100, 2.3.1.85, 2.3.1.86), encoded by tti:THITH_04725 or bbk:BARBAKC583_0497.
- Myristoyl-ACP + Malonyl-acyl-carrierprotein- <-> 3-oxohexadecanoyl-acp + CO2 + ACP in the cytosol. 3-oxoacyl-[acyl-carrier-protein] synthase (EC 2.3.1.179, 2.3.1.180, 2.3.1.41), encoded by bbk:BARBAKC583_0499 or bbk:BARBAKC583_0619 or bbk:BARBAKC583_1269 or baus:BAnh1_05760.
- NADP + 2 H+ + R-3-hydroxypalmitoyl-acyl-carrierprotein- <-> NADPH + 3-oxohexadecanoyl-acp in the cytosol. (3R)-3-Hydroxypalmitoyl-[acyl-carrier-protein]:NADP+ oxidoreductase (EC 1.1.1.100, 2.3.1.85, 2.3.1.86), encoded by tti:THITH_04725 or bbk:BARBAKC583_0497.
- Dodecanoyl-ACP + Malonyl-acyl-carrierprotein- <-> 3-oxotetradecanoyl-acp + CO2 + ACP in the cytosol. Beta-Ketoacyl-Acp Synthetase (EC 2.3.1.179, 2.3.1.180, 2.3.1.41), encoded by bbk:BARBAKC583_0499 or bbk:BARBAKC583_0619 or bbk:BARBAKC583_1269 or baus:BAnh1_05760.
- NADP + HMA <-> NADPH + 3-oxotetradecanoyl-acp in the cytosol. 3-Oxo-Meristoyl-[Acyl-Carrier Protein] Reductase (EC 1.1.1.100, 2.3.1.85, 2.3.1.86), encoded by tti:THITH_04725 or bbk:BARBAKC583_0497.
- Hexanoyl-ACP + H+ + Malonyl-acyl-carrierprotein- <-> 3-oxooctanoyl-acp + CO2 + ACP in the cytosol. 3-oxo-octanoyl-[acyl-carrier protein] synthase (EC 2.3.1.179, 2.3.1.180, 2.3.1.41), encoded by bbk:BARBAKC583_0499 or bbk:BARBAKC583_0619 or bbk:BARBAKC583_1269 or baus:BAnh1_05760.
- NADP + (R)-3-Hydroxyoctanoyl-[acyl-carrier protein] <-> NADPH + H+ + 3-oxooctanoyl-acp in the cytosol. (3R)-3-Hydroxyoctanoyl-[acyl-carrier-protein]:NADP+ oxidoreductase (EC 1.1.1.100, 2.3.1.85, 2.3.1.86), encoded by tti:THITH_04725 or bbk:BARBAKC583_0497.
- Acetyl-ACP + Malonyl-acyl-carrierprotein- <-> Acetoacetyl-ACP + CO2 + ACP in the cytosol. Acetoacetyl-[Acyl-Carrier Protein] Synthase (EC 2.3.1.179, 2.3.1.180, 2.3.1.41), encoded by bbk:BARBAKC583_0499 or bbk:BARBAKC583_0619 or bbk:BARBAKC583_1269 or baus:BAnh1_05760.
- NADP + (R)-3-Hydroxybutanoyl-[acyl-carrier protein] <-> NADPH + Acetoacetyl-ACP in the cytosol. (3R)-3-Hydroxybutanoyl-[acyl-carrier protein]:NADP+ oxidoreductase (EC 1.1.1.100, 2.3.1.85, 2.3.1.86), encoded by tti:THITH_04725 or bbk:BARBAKC583_0497.
- Decanoyl-ACP + Malonyl-acyl-carrierprotein- <-> 3-oxododecanoyl-acp + CO2 + ACP in the cytosol. 3-oxo-dodecanoyl-[acyl-carrier protein] synthase (EC 2.3.1.179, 2.3.1.180, 2.3.1.41), encoded by bbk:BARBAKC583_0499 or bbk:BARBAKC583_0619 or bbk:BARBAKC583_1269 or baus:BAnh1_05760.
- NADP + D-3-Hydroxydodecanoyl-[acp] <-> NADPH + 3-oxododecanoyl-acp in the cytosol. 3-Oxo-Dodecanoyl-[Acyl-Carrier Protein] Reductase (EC 1.1.1.100, 2.3.1.85, 2.3.1.86), encoded by tti:THITH_04725 or bbk:BARBAKC583_0497.
- hexadecanoyl-acp + H+ + Malonyl-acyl-carrierprotein- <-> 3-Oxostearoyl-[acp] + CO2 + ACP in the cytosol. 3-Oxoacyl-[Acyl-Carrier-Protein] Synthase Homolog (EC 2.3.1.-, 2.3.1.179, 2.3.1.41), encoded by bbk:BARBAKC583_0499 or bbk:BARBAKC583_0619 or bbk:BARBAKC583_1269 or baus:BAnh1_05760.
- H+ + Malonyl-CoA + ACP <-> CoA + Malonyl-acyl-carrierprotein- in the cytosol. FabD (EC 2.3.1.39, 2.3.1.85, 2.3.1.86), encoded by bbk:BARBAKC583_0496.
- Acetyl-CoA + ACP -> CoA + Acetyl-ACP in the cytosol. acetyl-CoA:[acyl-carrier-protein] S-acetyltransferase (EC 2.3.1.179, 2.3.1.180, 2.3.1.38), no gene assigned.
- NAD + Octanoyl-ACP <-> NADH + H+ + (2E)-Octenoyl-[acp] in the cytosol. Trans Oct-2-Enoyl-[Acp] Reductase (EC 1.3.1.9, 2.3.1.86), encoded by bbk:BARBAKC583_0396 or bbk:BARBAKC583_1270.
- D-3-Hydroxyhexanoyl-[acp] <-> (2E)-Hexenoyl-[acp] + H2O in the cytosol. Fatty-Acid Synthase (EC 2.3.1.85, 2.3.1.86, 4.2.1.58), encoded by bbk:BARBAKC583_1268 or bbk:BARBAKC583_0591.
- NADPH + H+ + (2E)-Hexenoyl-[acp] <-> NADP + Hexanoyl-ACP in the cytosol. Enoyl-[Acyl-Carrier-Protein] Reductase (Nadph) (N-C6:0) (EC 1.3.1.10, 1.3.1.39, 2.3.1.85), encoded by bbk:BARBAKC583_0396 or mrm:A7982_02081 or bbk:BARBAKC583_1270.
- NAD + Hexanoyl-ACP <-> NADH + H+ + (2E)-Hexenoyl-[acp] in the cytosol. Trans Hex-2-Enoyl-[Acp]-Reductase (EC 1.3.1.9, 2.3.1.86), encoded by bbk:BARBAKC583_0396 or bbk:BARBAKC583_1270.
- (R)-3-Hydroxydecanoyl-[acyl-carrier protein] <-> H2O + H+ + (2E)-Decenoyl-[acp] in the cytosol. Fatty-Acid Synthase (EC 2.3.1.85, 2.3.1.86, 4.2.1.58), encoded by bbk:BARBAKC583_1268 or bbk:BARBAKC583_0591.
- (2E)-Decenoyl-[acp] <-> cis-3-Decenoyl-[acyl-carrier protein] in the cytosol. decenoyl-[acyl-carrier-protein] delta2-trans-delta3-cis-isomerase (EC 5.3.3.14), encoded by bbk:BARBAKC583_1268.
- NAD + Decanoyl-ACP <-> NADH + 2 H+ + (2E)-Decenoyl-[acp] in the cytosol. 2enoyl-acp reductase (c10:0) (EC 1.3.1.9, 2.3.1.86), encoded by bbk:BARBAKC583_0396 or bbk:BARBAKC583_1270.
- NADPH + 2 H+ + (2E)-Decenoyl-[acp] <-> NADP + Decanoyl-ACP in the cytosol. Enoyl-[Acyl-Carrier-Protein] Reductase (Nadph) (N-C10:0) (EC 1.3.1.10, 2.3.1.85), encoded by bbk:BARBAKC583_0396 or mrm:A7982_02081 or bbk:BARBAKC583_1270.
- (R)-3-Hydroxybutanoyl-[acyl-carrier protein] <-> But-2-enoyl-[acyl-carrier protein] + H2O in the cytosol. Crotonoyl-[Acyl-Carrier-Protein] Hydratase (EC 4.2.1.58), encoded by bbk:BARBAKC583_1268 or bbk:BARBAKC583_0591.
- NAD + Butyryl-ACP <-> NADH + 2 H+ + But-2-enoyl-[acyl-carrier protein] in the cytosol. 2enoyl-acp reductase (c4:0) (EC 1.3.1.9, 2.3.1.86), encoded by bbk:BARBAKC583_0396 or bbk:BARBAKC583_1270.
- NADPH + 2 H+ + But-2-enoyl-[acyl-carrier protein] <-> NADP + Butyryl-ACP in the cytosol. Enoyl-[Acyl-Carrier-Protein] Reductase (Nadph) (N-C4:0) (EC 1.3.1.10), encoded by bbk:BARBAKC583_0396 or mrm:A7982_02081 or bbk:BARBAKC583_1270.
- D-3-Hydroxydodecanoyl-[acp] <-> (2E)-Dodecenoyl-[acp] + H2O in the cytosol. Fatty-Acid Synthase (EC 2.3.1.85, 2.3.1.86, 4.2.1.58), encoded by bbk:BARBAKC583_1268 or bbk:BARBAKC583_0591.
- NAD + Dodecanoyl-ACP <-> NADH + 2 H+ + (2E)-Dodecenoyl-[acp] in the cytosol. Trans Dodec-2-Enoyl-[Acp] Reductase (EC 1.3.1.9, 2.3.1.86), encoded by bbk:BARBAKC583_0396 or bbk:BARBAKC583_1270.
- NADPH + 2 H+ + (2E)-Dodecenoyl-[acp] <-> NADP + Dodecanoyl-ACP in the cytosol. Enoyl-[Acyl-Carrier-Protein] Reductase (Nadph) (N-C12:0) (EC 1.3.1.10, 1.3.1.39, 2.3.1.85), encoded by bbk:BARBAKC583_0396 or mrm:A7982_02081 or bbk:BARBAKC583_1270.
- HMA <-> (2E)-Tetradecenoyl-[acp] + H2O in the cytosol. Fatty-Acid Synthase (EC 2.3.1.85, 2.3.1.86, 4.2.1.59), encoded by bbk:BARBAKC583_1268 or bbk:BARBAKC583_0591.
- NAD + Myristoyl-ACP <-> NADH + 2 H+ + (2E)-Tetradecenoyl-[acp] in the cytosol. C-acyltransferase(decarboxylating, oxoacyl- and enoyl-reducing) (EC 1.3.1.9, 2.3.1.86), encoded by bbk:BARBAKC583_0396 or bbk:BARBAKC583_1270.
- NADP + Myristoyl-ACP <-> NADPH + 2 H+ + (2E)-Tetradecenoyl-[acp] in the cytosol. C-acyltransferase(decarboxylating, oxoacyl- and enoyl-reducing and (EC 1.3.1.10, 2.3.1.85), encoded by bbk:BARBAKC583_0396 or mrm:A7982_02081 or bbk:BARBAKC583_1270.
- R-3-hydroxypalmitoyl-acyl-carrierprotein- + 2 H+ <-> (2E)-Hexadecenoyl-[acp] + H2O in the cytosol. Fatty-Acid Synthase (EC 2.3.1.85, 2.3.1.86, 4.2.1.61), encoded by bbk:BARBAKC583_1268 or bbk:BARBAKC583_0591.
- NADPH + H+ + (2E)-Hexadecenoyl-[acp] <-> NADP + hexadecanoyl-acp in the cytosol. Hexadecanoyl-[Acyl-Carrier Protein:Malonyl-Coa (EC 1.3.1.10, 2.3.1.85), encoded by bbk:BARBAKC583_0396 or mrm:A7982_02081 or bbk:BARBAKC583_1270.
- NAD + hexadecanoyl-acp <-> NADH + H+ + (2E)-Hexadecenoyl-[acp] in the cytosol. 2enoyl-acp reductase (c16:0) (EC 1.3.1.9, 2.3.1.86), encoded by bbk:BARBAKC583_0396 or bbk:BARBAKC583_1270.
- CoA + H+ + hexadecanoyl-acp -> Palmitoyl-CoA + ACP in the cytosol. [Acyl-Carrier-Protein] Acetyltransferase, no gene assigned.
- H2CO3 + ATP + Acetyl-CoA -> Malonyl-CoA + ADP + Phosphate + H+ in the cytosol. ACCOACr (EC 6.4.1.2), encoded by bbk:BARBAKC583_0040 or bbk:BARBAKC583_0762 or bbk:BARBAKC583_1351 or bbk:BARBAKC583_0761.